Organism: Bos taurus
Category: Metabolite Pathway / Metabolic
Propagated by homology from SMP0024286

Reactions among these elements
1. Dihydroxyacetone phosphate + NADH => Glycerol 3-phosphate + NAD; enzyme: Glycerol-3-phosphate dehydrogenase [NAD(+)], cytoplasmic (GPD1)
2. Linoleoyl-CoA + Glycerol 3-phosphate => Coenzyme A + LysoPA(18:2(9Z,12Z)/0:0); enzyme: Glycerol-3-phosphate acyltransferase (GNPAT), glycerol-3-phosphate acyltransferase
3. LysoPA(18:2(9Z,12Z)/0:0) + Nervonoyl-CoA => Coenzyme A + PA(18:2(9Z,12Z)/24:1(15Z)); enzyme: 1-Acyl-sn-glycerol-3-phosphate acyltransferase (AGPAT1)
4. PA(18:2(9Z,12Z)/24:1(15Z)) + Water => DG(18:2(9Z,12Z)/24:1(15Z)/0:0) + Phosphate; enzyme: Phosphatidate phosphatase
5. DG(18:2(9Z,12Z)/24:1(15Z)/0:0) + Eicosapentaenoyl-CoA => TG(18:2(9Z,12Z)/24:1(15Z)/20:5(5Z,8Z,11Z,14Z,17Z)) + Coenzyme A; enzyme: Diacylglycerol O-acyltransferase

Proteins
Glycerol-3-phosphate dehydrogenase [NAD(+)], cytoplasmic (GPD1, Q5EA88)

Metabolites
Coenzyme A; DG(18:2(9Z,12Z)/24:1(15Z)/0:0); Dihydroxyacetone phosphate; Eicosapentaenoyl-CoA; Glycerol 3-phosphate; Hydrogen Ion; Linoleoyl-CoA; LysoPA(18:2(9Z,12Z)/0:0); NAD; NADH; Nervonoyl-CoA; PA(18:2(9Z,12Z)/24:1(15Z)); Phosphate; TG(18:2(9Z,12Z)/24:1(15Z)/20:5(5Z,8Z,11Z,14Z,17Z)); Water

Description
A triglyceride (TG, triacylglycerol, TAG, or triacylglyceride) is an ester derived from glycerol and three fatty acids. Triglycerides are the main constituents of body fat in humans and other animals, as well as vegetable fat. They are also present in the blood to enable the bidirectional transference of adipose fat and blood glucose from the liver, and are a major component of human skin oils. (Wikipedia) De novo biosynthesis of triglycerides is also known as the phosphatidic acid pathway, and it is mainly associated with the liver and adipose tissue. All membrane-localized enzymes are coloured dark green in the image. First, dihydroxyacetone phosphate (or glycerone phosphate) from glycolysis is used by the cytosolic enzyme glycerol-3-phosphate dehydrogenase [NAD(+)] to synthesize sn-glycerol 3-phosphate. Second, the mitochondrial outer membrane enzyme glycerol-3-phosphate acyltransferase esterifies an acyl-group to the sn-1 position of sn-glycerol 3-phosphate to form 1-acyl-sn-glycerol 3-phosphate (lysophosphatidic acid or LPA). The next three steps are localized to the endoplasmic reticulum membrane. The enzyme 1-acyl-sn-glycerol-3-phosphate acyltransferase converts LPA into phosphatidic acid (1,2-diacyl-sn-glycerol 3-phosphate) by esterifying an acyl-group to the sn-2 position of the glycerol backbone. Next, magnesium-dependent phosphatidate phosphatase catalyzes the conversion of phosphatidic acid into diacylglycerol. Last, the enzyme diacylglycerol O-acyltransferase synthesizes triacylglycerol from diacylglycerol and a fatty acyl-CoA.

References
PMID 16305752, PMID 16276094, PMID 11860120, PMID 19393038, PMID 11827942, PMID 12077321

Pathway: De Novo Triacylglycerol Biosynthesis TG(18:2(9Z,12Z)/24:1(15Z)/20:5(5Z,8Z,11Z,14Z,17Z)) (SMP0156755, PW158424)